D-alanine metabolism in Homo sapiens
Subsystem of brain_model (sysbiolux/ISB705MetabolicNetworkModeling), a genome-scale metabolic model of Homo sapiens. It holds 3 reactions and 3 genes.

1. D-Alanine Transport to Perixosome (DALAxt)
   D-Alanine [cytosol] -> D-Alanine [peroxisome]

2. "D-Alanine Oxidase, Peroxisomal" (DALAOXx), EC 1.4.3.19, 1.4.3.3
   Oxygen + Water + D-Alanine -> Hydrogen peroxide + Pyruvic acid + Ammonia  (peroxisome)
   Genes: DAO

3. Pyruvate Peroxisomal Transport via Proton Symport (PYRt2p)
   Hydrogen Ion [cytosol] + Pyruvic acid [cytosol] <-> Pyruvic acid [peroxisome] + Hydrogen Ion [peroxisome]
   Genes: SLC16A1 or SLC16A7